De Novo Triacylglycerol Biosynthesis TG(14:1(9Z)/18:2(9Z,12Z)/22:6(4Z,7Z,10Z,13Z,16Z,19Z)) (SMP0064530, PW065540)

Organism: Mus musculus
Category: Metabolite Pathway / Metabolic
Propagated by homology from SMP0020958

Summary
A triglyceride (TG, triacylglycerol, TAG, or triacylglyceride) is an ester derived from glycerol and three fatty acids. Triglycerides are the main constituents of body fat in humans and other animals, as well as vegetable fat. They are also present in the blood to enable the bidirectional transference of adipose fat and blood glucose from the liver, and are a major component of human skin oils (Wikipedia). De novo biosynthesis of triglycerides is also known as the phosphatidic acid pathway, and it is mainly associated with the liver and adipose tissue. All membrane-localized enzymes are coloured dark green in the image. First, dihydroxyacetone phosphate (or glycerone phosphate) from glycolysis is used by the cytosolic enzyme glycerol-3-phosphate dehydrogenase [NAD(+)] to synthesize sn-glycerol 3-phosphate. Second, the mitochondrial outer membrane enzyme glycerol-3-phosphate acyltransferase esterifies an acyl-group to the sn-1 position of sn-glycerol 3-phosphate to form 1-acyl-sn-glycerol 3-phosphate (lysophosphatidic acid or LPA). The next three steps are localized to the endoplasmic reticulum membrane. The enzyme 1-acyl-sn-glycerol-3-phosphate acyltransferase converts LPA into phosphatidic acid (1,2-diacyl-sn-glycerol 3-phosphate) by esterifying an acyl-group to the sn-2 position of the glycerol backbone. Next, magnesium-dependent phosphatidate phosphatase catalyzes the conversion of phosphatidic acid into diacylglycerol. Last, the enzyme diacylglycerol O-acyltransferase synthesizes triacylglycerol from diacylglycerol and a fatty acyl-CoA.

Proteins
Diacylglycerol O-acyltransferase 1 (Dgat1, Q9Z2A7); Glycerol-3-phosphate acyltransferase 1, mitochondrial (Gpam, Q61586); Phosphatidate phosphatase LPIN1 (Lpin1, Q91ZP3); 1-acyl-sn-glycerol-3-phosphate acyltransferase beta (Agpat2, Q8K3K7); Glycerol-3-phosphate dehydrogenase [NAD(+)], cytoplasmic (Gpd1, P13707)

Metabolites
Coenzyme A; DG(14:1(9Z)/18:2(9Z,12Z)/0:0); Dihydroxyacetone phosphate; Docosahexaenoyl-CoA; Glycerol 3-phosphate; Hydrogen Ion; LPA(14:1(9Z)/0:0); Linoleoyl-CoA; Myristoleoyl-CoA; NAD; NADH; PA(14:1(9Z)/18:2(9Z,12Z)); Phosphate; TG(14:1(9Z)/18:2(9Z,12Z)/22:6(4Z,7Z,10Z,13Z,16Z,19Z)); Water

Steps
1. NADH + Dihydroxyacetone phosphate + Hydrogen Ion => NAD + Glycerol 3-phosphate; catalysed by Glycerol-3-phosphate dehydrogenase [NAD(+)], cytoplasmic (Gpd1)
2. Myristoleoyl-CoA + Glycerol 3-phosphate => Coenzyme A + LPA(14:1(9Z)/0:0); catalysed by Glycerol-3-phosphate acyltransferase 1, mitochondrial (Gpam)
3. Transport: LPA(14:1(9Z)/0:0) [Mitochondrial Outer Membrane] => LPA(14:1(9Z)/0:0) [Endoplasmic Reticulum Membrane]
4. Linoleoyl-CoA + LPA(14:1(9Z)/0:0) => Coenzyme A + PA(14:1(9Z)/18:2(9Z,12Z)); catalysed by 1-acyl-sn-glycerol-3-phosphate acyltransferase beta (Agpat2)
5. Water + PA(14:1(9Z)/18:2(9Z,12Z)) => DG(14:1(9Z)/18:2(9Z,12Z)/0:0) + Phosphate; catalysed by Phosphatidate phosphatase LPIN1 (Lpin1)
6. Docosahexaenoyl-CoA + DG(14:1(9Z)/18:2(9Z,12Z)/0:0) => Coenzyme A + TG(14:1(9Z)/18:2(9Z,12Z)/22:6(4Z,7Z,10Z,13Z,16Z,19Z)); catalysed by Diacylglycerol O-acyltransferase 1 (Dgat1)

Linked pathways
Glycolysis via Dihydroxyacetone phosphate

References
PMID 8944226, PMID 3027100, PMID 3755721, PMID 3015943, PMID 11792863, PMID 11138012, PMID 16141072